Reactions with no subsystem in an organism or community that the file does not name (part 43 of 47)
Subsystem of Mergem of draft translated to metanetx (mergem v1.1.0) (natJimenez/eukaryo_methods), a genome-scale metabolic model of an organism or community that the file does not name. It holds 3532 reactions and 4302 genes.

(continued) gp_EGW__ONE____ZERO____TWO____THREE____FIVE______FOUR____SIX______ONE__ or gp_EGV__NINE____SEVEN____FIVE____FOUR____THREE______FOUR____SIX______ONE__ or gp_EGW__ZERO____FOUR____FIVE____FOUR____ONE______FOUR____SIX______ONE__ or gp_EGV__NINE____EIGHT____ONE____SIX____THREE______FOUR____SIX______ONE__ or gp_EGW__ONE____THREE____THREE____SIX____THREE______FOUR____SIX______ONE__ or gp_EGW__ZERO____SIX____THREE____EIGHT____TWO______FOUR____SIX______ONE__ or gp_EGV__NINE____NINE____FOUR____THREE____FOUR______FOUR____SIX______ONE__ or gp_EGV__NINE____SEVEN____THREE____FIVE____SIX______FOUR____SIX______ONE__ or gp_EGV__NINE____THREE____FIVE____NINE____TWO______FOUR____SIX______ONE__ or gp_EGV__NINE____THREE____FIVE____ONE____FOUR______FOUR____SIX______ONE__ or gp_EGW__ZERO____NINE____EIGHT____NINE____SIX______FOUR____SIX______ONE__ or gp_EGW__ZERO____ZERO____ONE____FOUR____ZERO______FOUR____SIX______ONE__ or gp_EGW__ZERO____SEVEN____ONE____EIGHT____FOUR______FOUR____SIX______ONE__ or gp_EGW__ZERO____EIGHT____FIVE____THREE____THREE______FOUR____SIX______ONE__ or gp_EGW__ONE____ZERO____TWO____THREE____SIX______FOUR____SIX______ONE__ or gp_EGV__NINE____THREE____TWO____EIGHT____ONE______FOUR____SIX______ONE__ or gp_EGW__ZERO____ONE____ONE____EIGHT____SIX______FOUR____SIX______ONE__ or gp_EGV__NINE____TWO____ONE____FIVE____SIX______FOUR____SIX______ONE__ or gp_EGW__ONE____ZERO____ONE____EIGHT____TWO______FOUR____SIX______ONE__ or gp_EGV__NINE____ONE____SEVEN____EIGHT____EIGHT______FOUR____SIX______ONE__ or gp_EGW__ZERO____TWO____NINE____ZERO____FOUR______FOUR____SIX______ONE__ or gp_EGW__ZERO____TWO____TWO____ZERO____FIVE______FOUR____SIX______ONE__ or gp_EGV__NINE____FOUR____EIGHT____FIVE____SIX______FOUR____SIX______ONE__ or gp_EGV__NINE____SEVEN____TWO____NINE____NINE______FOUR____SIX______ONE__ or gp_EGV__NINE____FIVE____NINE____NINE____SIX______FOUR____SIX______ONE__ or gp_EGW__ZERO____FOUR____EIGHT____FIVE____THREE______FOUR____SIX______ONE__ or gp_EGV__NINE____FOUR____SIX____THREE____ONE______FOUR____SIX______ONE__ or gp_EGW__ZERO____EIGHT____NINE____ONE____THREE______FOUR____SIX______ONE__ or gp_EGW__ZERO____THREE____FIVE____THREE____ZERO______FOUR____SIX______ONE__ or gp_EGW__ZERO____EIGHT____NINE____ONE____TWO______FOUR____SIX______ONE__ or gp_EGV__NINE____EIGHT____SIX____TWO____EIGHT______FOUR____SIX______ONE__ or gp_EGW__ZERO____FIVE____FOUR____TWO____FOUR______FOUR____SIX______ONE__ or gp_EGW__ONE____FOUR____FIVE____FOUR____NINE______FOUR____SIX______ONE__ or gp_EGV__NINE____EIGHT____SIX____TWO____FIVE______FOUR____SIX______ONE__ or gp_EGV__NINE____ONE____SIX____SEVEN____NINE______FOUR____SIX______ONE__ or gp_EGV__NINE____SEVEN____THREE____NINE____ONE______FOUR____SIX______ONE__ or gp_EGV__NINE____SIX____ONE____EIGHT____THREE______FOUR____SIX______ONE__ or gp_EGV__NINE____EIGHT____THREE____NINE____EIGHT______FOUR____SIX______ONE__ or gp_EGW__ZERO____FOUR____TWO____ONE____FOUR______FOUR____SIX______ONE__ or gp_EGV__NINE____SEVEN____TWO____EIGHT____NINE______FOUR____SIX______ONE__ or gp_EGW__ZERO____SEVEN____TWO____ZERO____EIGHT______FOUR____SIX______ONE__ or gp_EGV__NINE____SIX____TWO____EIGHT____EIGHT______FOUR____SIX______ONE__ or gp_EGW__ZERO____TWO____FIVE____THREE____TWO______FOUR____SIX______ONE__ or gp_EGV__NINE____ONE____SEVEN____SEVEN____THREE______FOUR____SIX______ONE__ or gp_EGV__NINE____FIVE____TWO____SIX____THREE______FOUR____SIX______ONE__ or gp_EGV__NINE____SIX____SIX____FIVE____ZERO______FOUR____SIX______ONE__ or gp_EGW__ONE____ONE____FOUR____THREE____NINE______FOUR____SIX______ONE__ or gp_EGV__NINE____SIX____SIX____THREE____EIGHT______FOUR____SIX______ONE__ or gp_EGW__ZERO____FOUR____SIX____FIVE____FIVE______FOUR____SIX______ONE__ or gp_EGV__NINE____NINE____ZERO____EIGHT____TWO______FOUR____SIX______ONE__ or gp_EGW__ONE____THREE____FOUR____NINE____FOUR______FOUR____SIX______ONE__ or gp_EGW__ZERO____SEVEN____TWO____ZERO____NINE______FOUR____SIX______ONE__ or gp_EGW__ZERO____SEVEN____FIVE____TWO____SEVEN______FOUR____SIX______ONE__ or gp_EGW__ZERO____ZERO____ZERO____FOUR____EIGHT______FOUR____SIX______ONE__ or gp_EGW__ONE____ZERO____FIVE____SEVEN____FIVE______FOUR____SIX______ONE__ or gp_EGW__ZERO____ONE____FIVE____ZERO____TWO______FOUR____SIX______ONE__ or gp_EGV__NINE____FIVE____SIX____FIVE____SEVEN______FOUR____SIX______ONE__ or gp_EGW__ZERO____TWO____NINE____SIX____THREE______FOUR____SIX______ONE__ or gp_EGW__ZERO____EIGHT____THREE____TWO____SIX______FOUR____SIX______ONE__ or gp_EGV__NINE____THREE____TWO____EIGHT____FOUR______FOUR____SIX______ONE__ or gp_EGW__ONE____TWO____FOUR____NINE____ZERO______FOUR____SIX______ONE__ or gp_EGW__ONE____ZERO____SEVEN____ONE____ZERO______FOUR____SIX______ONE__ or gp_EGW__ZERO____EIGHT____FIVE____TWO____FOUR______FOUR____SIX______ONE__ or gp_EGW__ZERO____NINE____SEVEN____FIVE____SEVEN______FOUR____SIX______ONE__ or gp_EGW__ZERO____NINE____ONE____ZERO____EIGHT______FOUR____SIX______ONE__ or gp_EGW__ZERO____FOUR____SEVEN____NINE____EIGHT______FOUR____SIX______ONE__ or gp_EGV__NINE____FIVE____ZERO____ZERO____SIX______FOUR____SIX______ONE__ or gp_EGW__ZERO____FOUR____TWO____FOUR____SEVEN______FOUR____SIX______ONE__ or gp_EGW__ONE____ZERO____THREE____ZERO____ONE______FOUR____SIX______ONE__ or gp_EGW__ZERO____FIVE____EIGHT____ZERO____TWO______FOUR____SIX______ONE__ or gp_EGW__ONE____ONE____SIX____ONE____EIGHT______FOUR____SIX______ONE__ or gp_EGV__NINE____THREE____TWO____SEVEN____EIGHT______FOUR____SIX______ONE__ or gp_EGV__NINE____TWO____ONE____ZERO____FOUR______FOUR____SIX______ONE__ or gp_EGV__NINE____SEVEN____SEVEN____NINE____EIGHT______FOUR____SIX______ONE__ or gp_EGW__ZERO____ZERO____ZERO____FOUR____NINE______FOUR____SIX______ONE__ or gp_EGV__NINE____FIVE____TWO____NINE____SEVEN______FOUR____SIX______ONE__ or gp_EGV__NINE____EIGHT____THREE____THREE____NINE______FOUR____SIX______ONE__ or gp_EGW__ZERO____SEVEN____TWO____FIVE____FIVE______FOUR____SIX______ONE__ or gp_EGV__NINE____FOUR____ZERO____SIX____FOUR______FOUR____SIX______ONE__ or gp_EGW__ONE____THREE____FOUR____ZERO____EIGHT______FOUR____SIX______ONE__ or gp_EGV__NINE____ONE____TWO____FIVE____EIGHT______FOUR____SIX______ONE__ or gp_EGW__ZERO____SIX____THREE____NINE____NINE______FOUR____SIX______ONE__ or gp_EGV__NINE____ONE____EIGHT____EIGHT____FIVE______FOUR____SIX______ONE__ or gp_EGV__NINE____ONE____THREE____THREE____FIVE______FOUR____SIX______ONE__ or gp_EGV__NINE____SIX____ZERO____TWO____ONE______FOUR____SIX______ONE__ or gp_EGW__ZERO____SIX____NINE____TWO____FOUR______FOUR____SIX______ONE__ or gp_EGW__ZERO____THREE____ZERO____SEVEN____SEVEN______FOUR____SIX______ONE__ or gp_EGV__NINE____EIGHT____EIGHT____SIX____NINE______FOUR____SIX______ONE__ or gp_EGW__ZERO____SEVEN____FIVE____SIX____ONE______FOUR____SIX______ONE__ or gp_EGW__ZERO____EIGHT____FIVE____THREE____SEVEN______FOUR____SIX______ONE__ or gp_EGW__ZERO____THREE____ZERO____SIX____THREE______FOUR____SIX______ONE__ or gp_EGV__NINE____THREE____FOUR____ZERO____ONE______FOUR____SIX______ONE__ or gp_EGV__NINE____FIVE____EIGHT____ZERO____ZERO______FOUR____SIX______ONE__ or gp_EGW__ZERO____THREE____FIVE____NINE____SEVEN______FOUR____SIX______ONE__ or gp_EGW__ZERO____EIGHT____ZERO____FOUR____THREE______FOUR____SIX______ONE__ or gp_EGV__NINE____SEVEN____EIGHT____SEVEN____SEVEN______FOUR____SIX______ONE__ or gp_EGW__ZERO____TWO____TWO____EIGHT____ZERO______FOUR____SIX______ONE__ or gp_EGW__ONE____ONE____TWO____THREE____NINE______FOUR____SIX______ONE__ or gp_EGW__ZERO____EIGHT____EIGHT____THREE____SIX______FOUR____SIX______ONE__ or gp_EGW__ZERO____FIVE____THREE____FOUR____THREE______FOUR____SIX______ONE__ or gp_EGW__ONE____TWO____THREE____EIGHT____FOUR______FOUR____SIX______ONE__ or gp_EGV__NINE____ONE____EIGHT____THREE____ONE______FOUR____SIX______ONE__ or gp_EGV__NINE____SIX____FOUR____TWO____EIGHT______FOUR____SIX______ONE__ or gp_EGV__NINE____FOUR____SEVEN____NINE____ONE______FOUR____SIX______ONE__ or gp_EGW__ONE____ONE____ZERO____SEVEN____FOUR______FOUR____SIX______ONE__ or gp_EGV__NINE____FIVE____ONE____ZERO____FIVE______FOUR____SIX______ONE__ or gp_EGV__NINE____SIX____NINE____TWO____ZERO______FOUR____SIX______ONE__ or gp_EGW__ZERO____FIVE____FIVE____THREE____ZERO______FOUR____SIX______ONE__ or gp_EGV__NINE____SIX____TWO____FOUR____TWO______FOUR____SIX______ONE__ or gp_EGW__ONE____ZERO____NINE____EIGHT____ZERO______FOUR____SIX______ONE__ or gp_EGV__NINE____SEVEN____FIVE____EIGHT____THREE______FOUR____SIX______ONE__ or gp_EGW__ONE____FOUR____THREE____TWO____NINE______FOUR____SIX______ONE__ or gp_EGW__ZERO____THREE____SEVEN____NINE____ZERO______FOUR____SIX______ONE__ or gp_EGW__ZERO____NINE____THREE____TWO____NINE______FOUR____SIX______ONE__ or gp_EGV__NINE____FIVE____TWO____SEVEN____EIGHT______FOUR____SIX______ONE__ or gp_EGV__NINE____FOUR____EIGHT____EIGHT____SEVEN______FOUR____SIX______ONE__ or gp_EGW__ONE____FOUR____FIVE____SEVEN____ZERO______FOUR____SIX______ONE__ or gp_EGW__ZERO____SIX____FOUR____EIGHT____EIGHT______FOUR____SIX______ONE__ or gp_EGV__NINE____ONE____TWO____SEVEN____FOUR______FOUR____SIX______ONE__ or gp_EGW__ONE____ZERO____THREE____FOUR____TWO______FOUR____SIX______ONE__ or gp_EGW__ZERO____THREE____ONE____NINE____THREE______FOUR____SIX______ONE__ or gp_EGW__ZERO____NINE____EIGHT____EIGHT____THREE______FOUR____SIX______ONE__ or gp_EGW__ONE____TWO____SEVEN____TWO____THREE______FOUR____SIX______ONE__ or gp_EGW__ZERO____SIX____THREE____EIGHT____THREE______FOUR____SIX______ONE__ or gp_EGV__NINE____THREE____EIGHT____EIGHT____ZERO______FOUR____SIX______ONE__ or gp_EGV__NINE____ONE____NINE____SEVEN____FIVE______FOUR____SIX______ONE__ or gp_EGW__ONE____TWO____EIGHT____FOUR____FIVE______FOUR____SIX______ONE__ or gp_EGV__NINE____FIVE____SIX____SIX____NINE______FOUR____SIX______ONE__ or gp_EGW__ONE____FIVE____ONE____ONE____EIGHT______FOUR____SIX______ONE__ or gp_EGV__NINE____SEVEN____FIVE____TWO____THREE______FOUR____SIX______ONE__ or gp_EGW__ZERO____ONE____NINE____FIVE____EIGHT______FOUR____SIX______ONE__ or gp_EGV__NINE____NINE____EIGHT____SEVEN____FOUR______FOUR____SIX______ONE__ or gp_EGW__ZERO____FIVE____SEVEN____TWO____SEVEN______FOUR____SIX______ONE__ or gp_EGW__ZERO____SIX____TWO____TWO____FOUR______FOUR____SIX______ONE__ or gp_EGW__ONE____TWO____SEVEN____EIGHT____ONE______FOUR____SIX______ONE__ or gp_EGV__NINE____TWO____NINE____EIGHT____TWO______FOUR____SIX______ONE__ or gp_EGW__ZERO____ZERO____TWO____THREE____ONE______FOUR____SIX______ONE__ or gp_EGW__ZERO____FOUR____SIX____TWO____EIGHT______FOUR____SIX______ONE__ or gp_EGW__ZERO____ONE____THREE____TWO____EIGHT______FOUR____SIX______ONE__ or gp_EGW__ONE____THREE____SIX____NINE____ZERO______FOUR____SIX______ONE__ or gp_EGV__NINE____SEVEN____TWO____TWO____NINE______FOUR____SIX______ONE__ or gp_EGW__ONE____TWO____TWO____ONE____ONE______FOUR____SIX______ONE__ or gp_EGV__NINE____ONE____EIGHT____TWO____SEVEN______FOUR____SIX______ONE__ or gp_EGV__NINE____THREE____TWO____FOUR____FOUR______FOUR____SIX______ONE__ or gp_EGV__NINE____SIX____ONE____SEVEN____EIGHT______FOUR____SIX______ONE__ or gp_EGV__NINE____SIX____ZERO____ZERO____SIX______FOUR____SIX______ONE__ or gp_EGV__NINE____FIVE____NINE____ONE____EIGHT______FOUR____SIX______ONE__ or gp_EGW__ONE____TWO____SIX____ZERO____NINE______FOUR____SIX______ONE__ or gp_EGV__NINE____EIGHT____FIVE____FOUR____THREE______FOUR____SIX______ONE__ or gp_EGV__NINE____THREE____EIGHT____SIX____ZERO______FOUR____SIX______ONE__ or gp_EGW__ZERO____SEVEN____FIVE____SIX____ZERO______FOUR____SIX______ONE__ or gp_EGW__ZERO____THREE____NINE____FOUR____EIGHT______FOUR____SIX______ONE__ or gp_EGV__NINE____NINE____THREE____FOUR____EIGHT______FOUR____SIX______ONE__ or gp_EGV__NINE____EIGHT____THREE____SIX____TWO______FOUR____SIX______ONE__ or gp_EGV__NINE____SEVEN____NINE____ZERO____THREE______FOUR____SIX______ONE__ or gp_EGW__ZERO____ZERO____EIGHT____ONE____TWO______FOUR____SIX______ONE__ or gp_EGW__ZERO____EIGHT____ONE____NINE____SEVEN______FOUR____SIX______ONE__ or gp_EGW__ONE____THREE____FOUR____NINE____TWO______FOUR____SIX______ONE__ or gp_EGW__ONE____TWO____FIVE____ONE____FOUR______FOUR____SIX______ONE__ or gp_EGW__ONE____TWO____NINE____NINE____TWO______FOUR____SIX______ONE__ or gp_EGV__NINE____NINE____FOUR____EIGHT____NINE______FOUR____SIX______ONE__ or gp_EGW__ONE____FOUR____SIX____EIGHT____FIVE______FOUR____SIX______ONE__ or gp_EGW__ZERO____EIGHT____TWO____SEVEN____FOUR______FOUR____SIX______ONE__ or gp_EGW__ONE____ONE____FIVE____TWO____EIGHT______FOUR____SIX______ONE__ or gp_EGW__ZERO____EIGHT____EIGHT____EIGHT____SEVEN______FOUR____SIX______ONE__ or gp_EGW__ZERO____SIX____NINE____THREE____NINE______FOUR____SIX______ONE__ or gp_EGW__ONE____ZERO____ZERO____SEVEN____FOUR______FOUR____SIX______ONE__ or gp_EGV__NINE____NINE____EIGHT____SIX____TWO______FOUR____SIX______ONE__ or gp_EGW__ONE____ONE____EIGHT____TWO____ZERO______FOUR____SIX______ONE__ or gp_EGW__ZERO____FIVE____EIGHT____SEVEN____ZERO______FOUR____SIX______ONE__ or gp_EGW__ZERO____SIX____SIX____SEVEN____ZERO______FOUR____SIX______ONE__ or gp_EGW__ZERO____SEVEN____SIX____FIVE____SEVEN______FOUR____SIX______ONE__ or gp_EGW__ONE____ONE____FIVE____ZERO____SIX______FOUR____SIX______ONE__ or gp_EGW__ZERO____TWO____TWO____EIGHT____SIX______FOUR____SIX______ONE__ or gp_EGW__ONE____THREE____EIGHT____SIX____FIVE______FOUR____SIX______ONE__ or gp_EGV__NINE____SEVEN____ZERO____ONE____THREE______FOUR____SIX______ONE__ or gp_EGW__ZERO____ONE____SEVEN____FIVE____NINE______FOUR____SIX______ONE__ or gp_EGV__NINE____FIVE____ZERO____ZERO____FIVE______FOUR____SIX______ONE__ or gp_EGW__ONE____ZERO____ZERO____TWO____TWO______FOUR____SIX______ONE__ or gp_EGV__NINE____FIVE____SEVEN____ZERO____SEVEN______FOUR____SIX______ONE__ or gp_EGW__ONE____FOUR____SEVEN____EIGHT____NINE______FOUR____SIX______ONE__ or gp_EGW__ZERO____SIX____EIGHT____FOUR____TWO______FOUR____SIX______ONE__ or gp_EGW__ONE____ZERO____SEVEN____SIX____SEVEN______FOUR____SIX______ONE__ or gp_EGW__ZERO____ONE____FOUR____THREE____FOUR______FOUR____SIX______ONE__ or gp_EGV__NINE____NINE____TWO____FIVE____FIVE______FOUR____SIX______ONE__ or gp_EGW__ZERO____EIGHT____SIX____FOUR____ONE______FOUR____SIX______ONE__ or gp_EGV__NINE____ONE____SEVEN____ZERO____TWO______FOUR____SIX______ONE__ or gp_EGV__NINE____NINE____FOUR____EIGHT____ONE______FOUR____SIX______ONE__ or gp_EGW__ZERO____THREE____NINE____EIGHT____FIVE______FOUR____SIX______ONE__ or gp_EGW__ONE____ZERO____EIGHT____FIVE____SEVEN______FOUR____SIX______ONE__ or gp_EGV__NINE____FIVE____SIX____TWO____FIVE______FOUR____SIX______ONE__ or gp_EGV__NINE____FIVE____EIGHT____THREE____ONE______FOUR____SIX______ONE__ or gp_EGW__ZERO____EIGHT____ONE____ZERO____NINE______FOUR____SIX______ONE__ or gp_EGW__ZERO____EIGHT____FOUR____NINE____SEVEN______FOUR____SIX______ONE__ or gp_EGV__NINE____THREE____TWO____ZERO____SEVEN______FOUR____SIX______ONE__ or gp_EGW__ZERO____EIGHT____THREE____ZERO____EIGHT______FOUR____SIX______ONE__ or gp_EGV__NINE____TWO____NINE____NINE____THREE______FOUR____SIX______ONE__ or gp_EGV__NINE____FIVE____THREE____ONE____SEVEN______FOUR____SIX______ONE__ or gp_EGW__ZERO____FIVE____SIX____THREE____NINE______FOUR____SIX______ONE__ or gp_EGV__NINE____THREE____SIX____TWO____ZERO______FOUR____SIX______ONE__ or gp_EGW__ZERO____NINE____ONE____TWO____EIGHT______FOUR____SIX______ONE__ or gp_EGW__ZERO____SEVEN____EIGHT____FIVE____EIGHT______FOUR____SIX______ONE__ or gp_EGW__ZERO____EIGHT____FOUR____THREE____FIVE______FOUR____SIX______ONE__ or gp_EGW__ZERO____SIX____THREE____TWO____FOUR______FOUR____SIX______ONE__ or gp_EGV__NINE____ONE____TWO____TWO____ZERO______FOUR____SIX______ONE__ or gp_EGV__NINE____THREE____TWO____ZERO____SIX______FOUR____SIX______ONE__ or gp_EGV__NINE____FIVE____SEVEN____NINE____SEVEN______FOUR____SIX______ONE__ or gp_EGW__ONE____FIVE____TWO____NINE____SIX______FOUR____SIX______ONE__ or gp_EGW__ZERO____SEVEN____TWO____EIGHT____ONE______FOUR____SIX______ONE__ or gp_EGV__NINE____FIVE____SEVEN____FIVE____ONE______FOUR____SIX______ONE__ or gp_EGW__ONE____FIVE____THREE____SEVEN____ONE______FOUR____SIX______ONE__ or gp_EGW__ONE____ZERO____EIGHT____FIVE____EIGHT______FOUR____SIX______ONE__ or gp_EGW__ZERO____TWO____TWO____ZERO____ZERO______FOUR____SIX______ONE__ or gp_EGV__NINE____SIX____FIVE____EIGHT____ONE______FOUR____SIX______ONE__ or gp_EGW__ZERO____TWO____FIVE____ONE____FIVE______FOUR____SIX______ONE__ or gp_EGW__ONE____ZERO____SEVEN____ONE____EIGHT______FOUR____SIX______ONE__ or gp_EGV__NINE____TWO____SIX____SIX____FIVE______FOUR____SIX______ONE__ or gp_EGW__ZERO____ZERO____SIX____NINE____FOUR______FOUR____SIX______ONE__ or gp_EGV__NINE____SIX____FOUR____FIVE____FIVE______FOUR____SIX______ONE__ or gp_EGV__NINE____SEVEN____EIGHT____SIX____ONE______FOUR____SIX______ONE__ or gp_EGV__NINE____SIX____FIVE____EIGHT____FOUR______FOUR____SIX______ONE__ or gp_EGW__ONE____TWO____THREE____NINE____FIVE______FOUR____SIX______ONE__ or gp_EGV__NINE____EIGHT____ZERO____ONE____FIVE______FOUR____SIX______ONE__ or gp_EGW__ZERO____FIVE____EIGHT____EIGHT____ONE______FOUR____SIX______ONE__ or gp_EGV__NINE____SIX____SEVEN____EIGHT____EIGHT______FOUR____SIX______ONE__ or gp_EGW__ZERO____ONE____THREE____FOUR____FOUR______FOUR____SIX______ONE__ or gp_EGW__ONE____ONE____FOUR____THREE____ZERO______FOUR____SIX______ONE__ or gp_EGW__ZERO____ZERO____SIX____EIGHT____THREE______FOUR____SIX______ONE__ or gp_EGV__NINE____SIX____TWO____TWO____THREE______FOUR____SIX______ONE__ or gp_EGV__NINE____FIVE____TWO____NINE____EIGHT______FOUR____SIX______ONE__ or gp_EGW__ZERO____FOUR____SEVEN____FIVE____FOUR______FOUR____SIX______ONE__ or gp_EGW__ONE____FOUR____FOUR____ONE____ZERO______FOUR____SIX______ONE__ or gp_EGW__ONE____THREE____ZERO____THREE____EIGHT______FOUR____SIX______ONE__ or gp_EGV__NINE____EIGHT____FOUR____THREE____ONE______FOUR____SIX______ONE__ or gp_EGW__ONE____FIVE____TWO____FIVE____FOUR______FOUR____SIX______ONE__ or gp_EGW__ZERO____SIX____EIGHT____SEVEN____ZERO______FOUR____SIX______ONE__ or gp_EGW__ZERO____THREE____ZERO____NINE____TWO______FOUR____SIX______ONE__ or gp_EGV__NINE____EIGHT____ZERO____ZERO____FOUR______FOUR____SIX______ONE__ or gp_EGW__ZERO____FOUR____NINE____EIGHT____ZERO______FOUR____SIX______ONE__ or gp_EGV__NINE____ONE____EIGHT____EIGHT____THREE______FOUR____SIX______ONE__ or gp_EGV__NINE____THREE____EIGHT____ONE____NINE______FOUR____SIX______ONE__ or gp_EGW__ZERO____FOUR____ONE____THREE____NINE______FOUR____SIX______ONE__ or gp_EGW__ZERO____SEVEN____FOUR____SIX____EIGHT______FOUR____SIX______ONE__ or gp_EGV__NINE____SIX____THREE____FIVE____TWO______FOUR____SIX______ONE__ or gp_EGW__ONE____TWO____THREE____TWO____ZERO______FOUR____SIX______ONE__ or gp_EGW__ONE____FOUR____FIVE____SIX____ZERO______FOUR____SIX______ONE__ or gp_EGW__ZERO____EIGHT____FOUR____EIGHT____ZERO______FOUR____SIX______ONE__ or gp_EGW__ZERO____SEVEN____SIX____FOUR____FIVE______FOUR____SIX______ONE__ or gp_EGW__ZERO____SEVEN____SEVEN____THREE____ONE______FOUR____SIX______ONE__ or gp_EGV__NINE____FOUR____SIX____ONE____THREE______FOUR____SIX______ONE__ or gp_EGV__NINE____ONE____ONE____FIVE____ZERO______FOUR____SIX______ONE__ or gp_EGW__ONE____FOUR____TWO____SEVEN____ONE______FOUR____SIX______ONE__ or gp_EGW__ZERO____EIGHT____SIX____FOUR____TWO______FOUR____SIX______ONE__ or gp_EGV__NINE____SIX____NINE____FOUR____FIVE______FOUR____SIX______ONE__ or gp_EGV__NINE____FOUR____EIGHT____EIGHT____FIVE______FOUR____SIX______ONE__ or gp_EGV__NINE____FIVE____THREE____FIVE____FOUR______FOUR____SIX______ONE__ or gp_EGW__ZERO____FOUR____SIX____THREE____ZERO______FOUR____SIX______ONE__ or gp_EGW__ZERO____SIX____SEVEN____NINE____THREE______FOUR____SIX______ONE__ or gp_EGW__ZERO____SIX____ZERO____FOUR____NINE______FOUR____SIX______ONE__ or gp_EGW__ONE____TWO____NINE____SIX____TWO______FOUR____SIX______ONE__ or gp_EGW__ONE____ZERO____THREE____NINE____NINE______FOUR____SIX______ONE__ or gp_EGW__ONE____THREE____THREE____ZERO____SIX______FOUR____SIX______ONE__ or gp_EGV__NINE____FOUR____EIGHT____NINE____TWO______FOUR____SIX______ONE__ or gp_EGW__ZERO____NINE____ONE____ONE____ZERO______FOUR____SIX______ONE__ or gp_EGW__ONE____ONE____ONE____THREE____FOUR______FOUR____SIX______ONE__ or gp_EGW__ONE____ONE____EIGHT____NINE____EIGHT______FOUR____SIX______ONE__ or gp_EGW__ZERO____ZERO____SEVEN____SEVEN____NINE______FOUR____SIX______ONE__ or gp_EGV__NINE____SEVEN____FOUR____NINE____SEVEN______FOUR____SIX______ONE__ or gp_EGV__NINE____SIX____EIGHT____SEVEN____FIVE______FOUR____SIX______ONE__ or gp_EGW__ZERO____NINE____FIVE____ONE____FOUR______FOUR____SIX______ONE__ or gp_EGW__ONE____TWO____FIVE____TWO____TWO______FOUR____SIX______ONE__ or gp_EGW__ZERO____TWO____FOUR____NINE____EIGHT______FOUR____SIX______ONE__ or gp_EGW__ONE____THREE____ZERO____FOUR____SIX______FOUR____SIX______ONE__ or gp_EGV__NINE____SIX____FOUR____SEVEN____ONE______FOUR____SIX______ONE__ or gp_EGW__ZERO____SEVEN____TWO____SIX____ZERO______FOUR____SIX______ONE__ or gp_EGW__ONE____ONE____ZERO____EIGHT____THREE______FOUR____SIX______ONE__ or gp_EGW__ZERO____EIGHT____FIVE____TWO____THREE______FOUR____SIX______ONE__ or gp_EGV__NINE____FOUR____EIGHT____EIGHT____EIGHT______FOUR____SIX______ONE__ or gp_EGW__ZERO____TWO____ONE____TWO____THREE______FOUR____SIX______ONE__ or gp_EGV__NINE____FIVE____EIGHT____THREE____NINE______FOUR____SIX______ONE__ or gp_EGW__ZERO____THREE____THREE____SEVEN____TWO______FOUR____SIX______ONE__ or gp_EGW__ZERO____ONE____FIVE____ZERO____ZERO______FOUR____SIX______ONE__ or gp_EGW__ONE____TWO____THREE____SEVEN____THREE______FOUR____SIX______ONE__ or gp_EGW__ZERO____THREE____ONE____THREE____FIVE______FOUR____SIX______ONE__ or gp_EGV__NINE____NINE____SIX____NINE____FIVE______FOUR____SIX______ONE__ or gp_EGW__ONE____FOUR____SEVEN____ONE____TWO______FOUR____SIX______ONE__ or gp_EGW__ONE____ONE____FIVE____SEVEN____FIVE______FOUR____SIX______ONE__ or gp_EGV__NINE____TWO____ZERO____FIVE____ZERO______FOUR____SIX______ONE__ or gp_EGW__ONE____FOUR____NINE____FIVE____FOUR______FOUR____SIX______ONE__ or gp_EGW__ZERO____SEVEN____ONE____FIVE____FIVE______FOUR____SIX______ONE__ or gp_EGV__NINE____THREE____SEVEN____EIGHT____FIVE______FOUR____SIX______ONE__ or gp_EGW__ZERO____ONE____TWO____TWO____SEVEN______FOUR____SIX______ONE__ or gp_EGW__ONE____ONE____TWO____ONE____TWO______FOUR____SIX______ONE__ or gp_EGW__ZERO____EIGHT____SEVEN____FOUR____NINE______FOUR____SIX______ONE__ or gp_EGW__ZERO____THREE____FOUR____FOUR____ZERO______FOUR____SIX______ONE__ or gp_EGV__NINE____SIX____SIX____TWO____NINE______FOUR____SIX______ONE__ or gp_EGW__ONE____THREE____FIVE____ONE____THREE______FOUR____SIX______ONE__ or gp_EGV__NINE____NINE____ZERO____FOUR____ONE______FOUR____SIX______ONE__ or gp_EGW__ZERO____THREE____SEVEN____ONE____SIX______FOUR____SIX______ONE__ or gp_EGW__ZERO____EIGHT____SEVEN____FIVE____ONE______FOUR____SIX______ONE__ or gp_EGV__NINE____FIVE____ZERO____SEVEN____THREE______FOUR____SIX______ONE__ or gp_EGW__ZERO____ZERO____TWO____TWO____ZERO______FOUR____SIX______ONE__ or gp_EGW__ONE____FOUR____ZERO____SIX____TWO______FOUR____SIX______ONE__ or gp_EGV__NINE____SIX____FIVE____SIX____ONE______FOUR____SIX______ONE__ or gp_EGV__NINE____SIX____ONE____SEVEN____FOUR______FOUR____SIX______ONE__ or gp_EGW__ONE____THREE____EIGHT____FOUR____THREE______FOUR____SIX______ONE__ or gp_EGV__NINE____TWO____ONE____FOUR____SEVEN______FOUR____SIX______ONE__ or gp_EGW__ZERO____EIGHT____SEVEN____FIVE____TWO______FOUR____SIX______ONE__ or gp_EGV__NINE____THREE____EIGHT____THREE____FIVE______FOUR____SIX______ONE__ or gp_EGV__NINE____EIGHT____ONE____TWO____SIX______FOUR____SIX______ONE__ or gp_EGV__NINE____FOUR____ZERO____TWO____FOUR______FOUR____SIX______ONE__ or gp_EGW__ONE____TWO____SIX____FIVE____FOUR______FOUR____SIX______ONE__ or gp_EGW__ZERO____SEVEN____ONE____FOUR____ONE______FOUR____SIX______ONE__ or gp_EGW__ONE____ONE____FOUR____EIGHT____SIX______FOUR____SIX______ONE__ or gp_EGV__NINE____ONE____FOUR____EIGHT____THREE______FOUR____SIX______ONE__ or gp_EGW__ONE____TWO____THREE____SIX____ONE______FOUR____SIX______ONE__ or gp_EGW__ZERO____THREE____SEVEN____ONE____SEVEN______FOUR____SIX______ONE__ or gp_EGW__ZERO____SIX____SEVEN____TWO____FIVE______FOUR____SIX______ONE__ or gp_EGW__ONE____TWO____ZERO____FIVE____FIVE______FOUR____SIX______ONE__ or gp_EGV__NINE____FIVE____SIX____FIVE____EIGHT______FOUR____SIX______ONE__ or gp_EGW__ONE____ONE____THREE____ZERO____TWO______FOUR____SIX______ONE__ or gp_EGV__NINE____NINE____ZERO____ONE____FOUR______FOUR____SIX______ONE__ or gp_EGW__ZERO____FIVE____ONE____EIGHT____THREE______FOUR____SIX______ONE__ or gp_EGV__NINE____FIVE____SEVEN____TWO____NINE______FOUR____SIX______ONE__ or gp_EGV__NINE____SEVEN____THREE____NINE____SEVEN______FOUR____SIX______ONE__ or gp_EGW__ONE____ZERO____TWO____TWO____SIX______FOUR____SIX______ONE__ or gp_EGW__ZERO____ZERO____TWO____NINE____SEVEN______FOUR____SIX______ONE__ or gp_EGW__ZERO____THREE____FOUR____NINE____TWO______FOUR____SIX______ONE__ or gp_EGW__ZERO____SIX____SIX____FOUR____SEVEN______FOUR____SIX______ONE__ or gp_EGW__ZERO____ZERO____FIVE____NINE____EIGHT______FOUR____SIX______ONE__ or gp_EGV__NINE____SEVEN____ZERO____SIX____ZERO______FOUR____SIX______ONE__ or gp_EGW__ZERO____ONE____ZERO____SIX____EIGHT______FOUR____SIX______ONE__ or gp_EGV__NINE____NINE____NINE____SIX____ONE______FOUR____SIX______ONE__ or gp_EGW__ZERO____SIX____NINE____NINE____TWO______FOUR____SIX______ONE__ or gp_EGW__ONE____ONE____ZERO____EIGHT____FOUR______FOUR____SIX______ONE__ or gp_EGW__ZERO____ONE____FOUR____NINE____FOUR______FOUR____SIX______ONE__ or gp_EGW__ZERO____NINE____TWO____SEVEN____NINE______FOUR____SIX______ONE__ or gp_EGW__ZERO____TWO____TWO____SIX____ZERO______FOUR____SIX______ONE__ or gp_EGW__ZERO____THREE____ONE____ONE____ZERO______FOUR____SIX______ONE__ or gp_EGW__ONE____ZERO____ZERO____ONE____EIGHT______FOUR____SIX______ONE__ or gp_EGW__ZERO____NINE____SEVEN____FOUR____NINE______FOUR____SIX______ONE__ or gp_EGW__ONE____ONE____ONE____ONE____SEVEN______FOUR____SIX______ONE__ or gp_EGW__ZERO____FOUR____NINE____TWO____EIGHT______FOUR____SIX______ONE__ or gp_EGV__NINE____TWO____FIVE____SIX____SIX______FOUR____SIX______ONE__ or gp_EGW__ZERO____NINE____FOUR____SEVEN____ONE______FOUR____SIX______ONE__ or gp_EGV__NINE____EIGHT____SIX____SIX____ONE______FOUR____SIX______ONE__ or gp_EGV__NINE____FIVE____SEVEN____EIGHT____EIGHT______FOUR____SIX______ONE__ or gp_EGW__ZERO____NINE____THREE____ONE____FOUR______FOUR____SIX______ONE__ or gp_EGV__NINE____THREE____EIGHT____NINE____ONE______FOUR____SIX______ONE__ or gp_EGW__ZERO____NINE____TWO____SIX____NINE______FOUR____SIX______ONE__ or gp_EGW__ONE____FIVE____THREE____ZERO____NINE______FOUR____SIX______ONE__ or gp_EGW__ONE____ZERO____FIVE____SEVEN____SIX______FOUR____SIX______ONE__ or gp_EGW__ONE____ZERO____ONE____ZERO____ZERO______FOUR____SIX______ONE__ or gp_EGW__ONE____ONE____SEVEN____NINE____THREE______FOUR____SIX______ONE__ or gp_EGW__ZERO____NINE____FOUR____SIX____FIVE______FOUR____SIX______ONE__ or gp_EGW__ZERO____FOUR____EIGHT____FIVE____ZERO______FOUR____SIX______ONE__ or gp_EGV__NINE____FIVE____TWO____SEVEN____SEVEN______FOUR____SIX______ONE__ or gp_EGW__ONE____TWO____SIX____THREE____NINE______FOUR____SIX______ONE__ or gp_EGV__NINE____EIGHT____SIX____TWO____FOUR______FOUR____SIX______ONE__ or gp_EGV__NINE____TWO____THREE____EIGHT____SIX______FOUR____SIX______ONE__ or gp_EGV__NINE____ONE____EIGHT____SIX____ONE______FOUR____SIX______ONE__ or gp_EGV__NINE____FIVE____SIX____FOUR____ZERO______FOUR____SIX______ONE__ or gp_EGW__ZERO____TWO____SEVEN____SIX____SIX______FOUR____SIX______ONE__ or gp_EGW__ONE____TWO____EIGHT____THREE____ONE______FOUR____SIX______ONE__ or gp_EGW__ONE____ZERO____FOUR____ONE____FOUR______FOUR____SIX______ONE__ or gp_EGV__NINE____THREE____TWO____SEVEN____NINE______FOUR____SIX______ONE__ or gp_EGW__ONE____TWO____TWO____EIGHT____TWO______FOUR____SIX______ONE__ or gp_EGW__ZERO____FOUR____ONE____SIX____NINE______FOUR____SIX______ONE__ or gp_EGV__NINE____THREE____SEVEN____TWO____EIGHT______FOUR____SIX______ONE__ or gp_EGW__ONE____FOUR____ZERO____ONE____SEVEN______FOUR____SIX______ONE__ or gp_EGW__ZERO____SIX____SIX____NINE____FIVE______FOUR____SIX______ONE__ or gp_EGW__ZERO____FIVE____FOUR____NINE____FOUR______FOUR____SIX______ONE__ or gp_EGW__ONE____ZERO____FOUR____ONE____SEVEN______FOUR____SIX______ONE__ or gp_EGW__ZERO____FOUR____TWO____SEVEN____EIGHT______FOUR____SIX______ONE__ or gp_EGV__NINE____ONE____FOUR____ZERO____FOUR______FOUR____SIX______ONE__ or gp_EGW__ONE____ZERO____ZERO____FIVE____THREE______FOUR____SIX______ONE__ or gp_EGW__ZERO____SIX____FIVE____NINE____SIX______FOUR____SIX______ONE__ or gp_EGV__NINE____EIGHT____SEVEN____ZERO____FIVE______FOUR____SIX______ONE__ or gp_EGV__NINE____TWO____SIX____NINE____ONE______FOUR____SIX______ONE__ or gp_EGV__NINE____THREE____NINE____FIVE____THREE______FOUR____SIX______ONE__ or gp_EGV__NINE____TWO____FOUR____EIGHT____TWO______FOUR____SIX______ONE__ or gp_EGW__ONE____FOUR____SIX____ZERO____SIX______FOUR____SIX______ONE__ or gp_EGW__ZERO____SEVEN____TWO____SIX____SEVEN______FOUR____SIX______ONE__ or gp_EGW__ZERO____SEVEN____FIVE____NINE____EIGHT______FOUR____SIX______ONE__ or gp_EGW__ZERO____SIX____SEVEN____NINE____ZERO______FOUR____SIX______ONE__ or gp_EGV__NINE____THREE____ONE____ZERO____FOUR______FOUR____SIX______ONE__ or gp_EGW__ZERO____ONE____FOUR____THREE____FIVE______FOUR____SIX______ONE__ or gp_EGW__ONE____FOUR____THREE____THREE____ZERO______FOUR____SIX______ONE__ or gp_EGW__ZERO____TWO____FOUR____THREE____ONE______FOUR____SIX______ONE__ or gp_EGW__ONE____FOUR____ZERO____SIX____ONE______FOUR____SIX______ONE__ or gp_EGW__ZERO____FOUR____TWO____SEVEN____ZERO______FOUR____SIX______ONE__ or gp_EGW__ZERO____SEVEN____ZERO____SEVEN____EIGHT______FOUR____SIX______ONE__ or gp_EGV__NINE____THREE____ONE____TWO____TWO______FOUR____SIX______ONE__ or gp_EGW__ZERO____ZERO____SEVEN____ONE____TWO______FOUR____SIX______ONE__ or gp_EGW__ZERO____ONE____NINE____EIGHT____FOUR______FOUR____SIX______ONE__ or
(continued) gp_EGW__ONE____ZERO____FOUR____FIVE____NINE______FOUR____SIX______ONE__ or gp_EGW__ZERO____THREE____SEVEN____EIGHT____EIGHT______FOUR____SIX______ONE__ or gp_EGW__ZERO____FOUR____NINE____NINE____SEVEN______FOUR____SIX______ONE__ or gp_EGW__ONE____ZERO____SEVEN____SIX____FOUR______FOUR____SIX______ONE__ or gp_EGW__ZERO____EIGHT____ZERO____THREE____SEVEN______FOUR____SIX______ONE__ or gp_EGV__NINE____NINE____THREE____ONE____SIX______FOUR____SIX______ONE__.
- a 2,3,4-saturated 1,2-diacyl-sn-glycerol 3-phosphate + H+ + CTP -> a CDP-2,3,4-saturated-diacylglycerol + diphosphate in the cytosol. CTP:2,3,4-saturated L-phosphatidate cytidylyltransferase, encoded by gp_EGV__NINE____TWO____FOUR____ZERO____TWO______FOUR____SIX______ONE__ or gp_EGV__NINE____FIVE____ONE____ONE____FIVE______FOUR____SIX______ONE__ or gp_EGW__ZERO____TWO____FOUR____SEVEN____TWO______FOUR____SIX______ONE__.
- a ubiquinone + (S)-dihydroorotate -> an ubiquinol + orotate in the cytosol. dihydroorotate dehydrogenase, encoded by gp_EGW__ZERO____FOUR____ONE____THREE____SEVEN______FOUR____SIX______ONE__.
- RNase II poly-A substrate mRNA + H2O -> RNase II substrate with no poly-A tail + AMP in the cytosol. exoribonuclease II, encoded by gp_EGW__ONE____THREE____SEVEN____FOUR____ZERO______FOUR____SIX______ONE__.
- mutated tRNA + H2O -> a nucleoside 5'-monophosphate in the cytosol. RNase BN ribonuclease, encoded by gp_EGW__ONE____THREE____SEVEN____FOUR____ZERO______FOUR____SIX______ONE__.
- (S)-dihydroorotate + a menaquinone -> orotate + a menaquinol in the cytosol. dihydroorotate dehydrogenase (MQ), encoded by gp_EGW__ZERO____FOUR____ONE____THREE____SEVEN______FOUR____SIX______ONE__.
- 2 a ferric-siderophore complex + NADPH + H+ -> 2 Fe2+ + 2 a siderophore + NADP+ in the cytosol. ferric-chelate reductase (NADPH), encoded by gp_EGV__NINE____THREE____FOUR____SIX____THREE______FOUR____SIX______ONE__ or gp_EGV__NINE____NINE____ZERO____SEVEN____ONE______FOUR____SIX______ONE__ or gp_EGW__ZERO____SEVEN____ONE____NINE____SEVEN______FOUR____SIX______ONE__.
- Fe3+ + a reduced c-type cytochrome <-> Fe2+ + an oxidized c-type cytochrome in the cytosol. iron-cytochrome-c reductase, encoded by gp_EGW__ZERO____ONE____EIGHT____THREE____THREE______FOUR____SIX______ONE__.
- 4 Fe2+ + oxygen + 6 H2O -> 4 [FeO(OH)] monomer + 8 H+ in the cytosol. non-heme bacterial ferritin, encoded by gp_EGV__NINE____SEVEN____THREE____EIGHT____SIX______FOUR____SIX______ONE__ or gp_EGW__ONE____THREE____FOUR____ZERO____ZERO______FOUR____SIX______ONE__ or gp_EGW__ONE____TWO____NINE____THREE____THREE______FOUR____SIX______ONE__ or gp_EGV__NINE____EIGHT____FOUR____FIVE____FIVE______FOUR____SIX______ONE__ or gp_EGW__ZERO____ONE____ONE____TWO____ZERO______FOUR____SIX______ONE__ or gp_EGV__NINE____SIX____FIVE____FOUR____SEVEN______FOUR____SIX______ONE__ or gp_EGV__NINE____SIX____FIVE____FOUR____FOUR______FOUR____SIX______ONE__ or gp_EGV__NINE____THREE____THREE____THREE____FIVE______FOUR____SIX______ONE__ or gp_EGW__ZERO____EIGHT____SIX____FIVE____FOUR______FOUR____SIX______ONE__ or gp_EGW__ZERO____SIX____FIVE____SIX____THREE______FOUR____SIX______ONE__ or gp_EGW__ZERO____TWO____FOUR____ZERO____SEVEN______FOUR____SIX______ONE__ or gp_EGW__ZERO____NINE____FIVE____THREE____THREE______FOUR____SIX______ONE__.
- 4 Fe2+ + 4 H+ + oxygen -> 4 Fe3+ + 2 H2O in the cytosol. ferroxidase, encoded by gp_EGV__NINE____SIX____NINE____NINE____FOUR______FOUR____SIX______ONE__ or gp_EGW__ONE____FIVE____ZERO____FOUR____ONE______FOUR____SIX______ONE__ or gp_EGW__ONE____THREE____THREE____FOUR____ONE______FOUR____SIX______ONE__ or gp_EGV__NINE____NINE____SIX____TWO____ZERO______FOUR____SIX______ONE__.
- 2 ferric-[N-(2,3-dihydroxybenzoyl)-L-serine trimer] complex + NADPH + 11 H+ -> 2 Fe2+ + 2 N-(2,3-dihydroxybenzoyl)-L-serine trimer + NADP+ in the cytosol. ferric-chelate reductase (NADPH), encoded by gp_EGV__NINE____THREE____FOUR____SIX____THREE______FOUR____SIX______ONE__ or gp_EGV__NINE____NINE____ZERO____SEVEN____ONE______FOUR____SIX______ONE__ or gp_EGW__ZERO____SEVEN____ONE____NINE____SEVEN______FOUR____SIX______ONE__.
- 2 Fe3+-[N-(2,3-dihydroxybenzoyl)-L-serine] complex + NADPH + 3 H+ -> 2 Fe2+ + 2 N-(2,3-dihydroxybenzoyl)-L-serine + NADP+ in the cytosol. ferric-chelate reductase (NADPH), encoded by gp_EGV__NINE____THREE____FOUR____SIX____THREE______FOUR____SIX______ONE__ or gp_EGV__NINE____NINE____ZERO____SEVEN____ONE______FOUR____SIX______ONE__ or gp_EGW__ZERO____SEVEN____ONE____NINE____SEVEN______FOUR____SIX______ONE__.
- 1-(long-chain acyl)-sn-glycerol 3-phosphate + NADP+ <-> a 1-long-chain acyl-glycerone 3-phosphate + NADPH + H+ in the cytosol. acylglycerone-phosphate reductase, encoded by gp_EGW__ZERO____ONE____TWO____EIGHT____ZERO______FOUR____SIX______ONE__.
- lanosterol + 3 oxygen + 3 a reduced [NADPH-hemoprotein reductase] -> 4,4-dimethyl-5-α-cholesta-8,14,24-trien-3-β-ol + formate + 3 an oxidized [NADPH-hemoprotein reductase] + 4 H2O + H+ in the cytosol. lanosterol 14α-demethylase, encoded by gp_EGW__ZERO____ZERO____ONE____SIX____FIVE______FOUR____SIX______ONE__ or gp_EGV__NINE____FIVE____SEVEN____ZERO____ONE______FOUR____SIX______ONE__.
- 17-α-hydroxypregnenolone + NAD+ <-> NADH + H+ + pregn-5-ene-3,20-dione-17-ol in the cytosol. 3-beta-hydroxy-delta5-steroid dehydrogenase, encoded by gp_EGW__ZERO____NINE____TWO____ONE____THREE______FOUR____SIX______ONE__ or gp_EGV__NINE____FOUR____ONE____THREE____NINE______FOUR____SIX______ONE__ or gp_EGW__ZERO____THREE____EIGHT____SEVEN____THREE______FOUR____SIX______ONE__ or gp_EGW__ZERO____NINE____TWO____ZERO____EIGHT______FOUR____SIX______ONE__ or gp_EGW__ZERO____FIVE____ZERO____NINE____ONE______FOUR____SIX______ONE__ or gp_EGW__ZERO____THREE____TWO____THREE____EIGHT______FOUR____SIX______ONE__.
- pregn-5-ene-3,20-dione-17-ol <-> 17-α-hydroxyprogesterone in the cytosol. steroid delta-isomerase, encoded by gp_EGW__ZERO____NINE____TWO____ONE____THREE______FOUR____SIX______ONE__ or gp_EGW__ZERO____NINE____TWO____ZERO____EIGHT______FOUR____SIX______ONE__ or gp_EGW__ZERO____THREE____TWO____THREE____EIGHT______FOUR____SIX______ONE__ or gp_EGW__ZERO____SIX____ONE____ONE____FOUR______FOUR____SIX______ONE__.
- 17-α-hydroxyprogesterone + a reduced [NADPH-hemoprotein reductase] + oxygen -> H+ + androst-4-ene-3,17-dione + acetate + an oxidized [NADPH-hemoprotein reductase] + H2O in the cytosol. 17-α-hydroxyprogesterone 17-hydroxylase, encoded by gp_EGW__ZERO____ONE____NINE____SIX____TWO______FOUR____SIX______ONE__.
- androst-4-ene-3,17-dione + 3 a reduced [NADPH-hemoprotein reductase] + 3 oxygen -> estrone + 3 an oxidized [NADPH-hemoprotein reductase] + 4 H2O + formate + H+ in the cytosol. RXN-14746, encoded by gp_EGW__ONE____FOUR____ONE____SEVEN____NINE______FOUR____SIX______ONE__.
- 1,2-dipalmitoyl-sn-glycerol + CDP-choline -> 1,2-dipalmitoyl-sn-glycero-3-phosphocholine + CMP + H+ in the cytosol. diacylglycerol cholinephosphotransferase, encoded by gp_EGW__ZERO____THREE____FIVE____THREE____SIX______FOUR____SIX______ONE__ or gp_EGV__NINE____THREE____THREE____ONE____THREE______FOUR____SIX______ONE__ or gp_EGW__ZERO____TWO____FOUR____SEVEN____TWO______FOUR____SIX______ONE__.
- β-D-glucose 6-phosphate -> 1D-myo-inositol 3-monophosphate in the cytosol. RXN66-579, encoded by gp_EGV__NINE____SEVEN____FOUR____THREE____NINE______FOUR____SIX______ONE__.
- S-adenosyl-L-methionine + (R)-nicotine -> (R)-nicotine isomethonium ion + S-adenosyl-L-homocysteine in the cytosol. (R)-nicotine N-methyltransferase, encoded by gp_EGW__ZERO____FIVE____ONE____NINE____FOUR______FOUR____SIX______ONE__ or gp_EGV__NINE____THREE____TWO____SIX____FIVE______FOUR____SIX______ONE__.
- oxygen + an (S)-2-hydroxyarboxylate -> hydrogen peroxide + a 2-oxo carboxylate in the cytosol. S-2-HYDROXY-ACID-OXIDASE-RXN, encoded by gp_EGV__NINE____THREE____ZERO____EIGHT____FIVE______FOUR____SIX______ONE__ or gp_EGW__ZERO____NINE____TWO____ZERO____EIGHT______FOUR____SIX______ONE__.